Cardiolipin Biosynthesis CL(18:4(6Z,9Z,12Z,15Z)/20:4(5Z,8Z,11Z,14Z)/18:1(9Z)/14:0) (SMP0250005, PW251770)

Organism: Homo sapiens
Category: Metabolic

Reactions among these elements
1. Dihydroxyacetone phosphate + NADH => Glycerol 3-phosphate + NAD; enzyme: Glycerol-3-phosphate dehydrogenase [NAD(+)], cytoplasmic (GPD1)
2. Stearidonoyl-CoA + Glycerol 3-phosphate => Coenzyme A + LysoPA(18:4(6Z,9Z,12Z,15Z)/0:0); enzyme: Glycerol-3-phosphate acyltransferase (GPAM)
3. LysoPA(18:4(6Z,9Z,12Z,15Z)/0:0) + Arachidonyl-CoA => Coenzyme A + PA(18:4(6Z,9Z,12Z,15Z)/20:4(5Z,8Z,11Z,14Z)); enzyme: 1-Acyl-sn-glycerol-3-phosphate acyltransferase epsilon

Proteins
Glycerol-3-phosphate dehydrogenase [NAD(+)], cytoplasmic (GPD1, P21695); 1-Acyl-sn-glycerol-3-phosphate acyltransferase epsilon (AGPAT5, Q9NUQ2); Phosphatidate cytidylyltransferase 2 (CDS2, O95674); CDP-diacylglycerol--glycerol-3-phosphate 3-phosphatidyltransferase, mitochondrial (PGS1, Q32NB8); Phosphatidylglycerophosphatase and protein-tyrosine phosphatase 1 (PTPMT1, Q8WUK0); Cardiolipin synthase (CRLS1, Q9UJA2); Glycerol-3-phosphate acyltransferase

Genes in the diagram
GPAM

Metabolites
Arachidonyl-CoA; CDP-DG(18:1(9Z)/14:0); Coenzyme A; Cytidine monophosphate; Cytidine triphosphate; Dihydroxyacetone phosphate; Glycerol 3-phosphate; Hydrogen Ion; LysoPA(18:4(6Z,9Z,12Z,15Z)/0:0); NAD; NADH; PA(18:4(6Z,9Z,12Z,15Z)/20:4(5Z,8Z,11Z,14Z)); PG(16:0/16:0); Phosphate; Pyrophosphate; Stearidonoyl-CoA; Water

Summary
Cardiolipin (CL) is an important component of the inner mitochondrial membrane where it constitutes about 20% of the total lipid composition. It is essential for the optimal function of numerous enzymes that are involved in mitochondrial energy metabolism (Wikipedia). Cardiolipin biosynthesis occurs mainly in the mitochondria, but there also exists an alternative synthesis route for CDP-diacylglycerol that takes place in the endoplasmic reticulum. This second route may supplement this pathway. All membrane-localized enzymes are coloured dark green in the image. First, dihydroxyacetone phosphate (or glycerone phosphate) from glycolysis is used by the cytosolic enzyme glycerol-3-phosphate dehydrogenase [NAD(+)] to synthesize sn-glycerol 3-phosphate. Second, the mitochondrial outer membrane enzyme glycerol-3-phosphate acyltransferase esterifies an acyl-group to the sn-1 position of sn-glycerol 3-phosphate to form 1-acyl-sn-glycerol 3-phosphate (lysophosphatidic acid or LPA). Third, the enzyme 1-acyl-sn-glycerol-3-phosphate acyltransferase converts LPA into phosphatidic acid (PA or 1,2-diacyl-sn-glycerol 3-phosphate) by esterifying an acyl-group to the sn-2 position of the glycerol backbone. PA is then transferred to the inner mitochondrial membrane to continue cardiolipin synthesis. Fourth, magnesium-dependent phosphatidate cytidylyltransferase catalyzes the conversion of PA into CDP-diacylglycerol. Fifth, CDP-diacylglycerol--glycerol-3-phosphate 3-phosphatidyltransferase synthesizes phosphatidylglycerophosphate (PGP). Sixth, phosphatidylglycerophosphatase and protein-tyrosine phosphatase dephosphorylates PGP to form phosphatidylglycerol (PG). Last, cardiolipin synthase catalyzes the synthesis of cardiolipin by transferring a phosphatidyl group from a second CDP-diacylglycerol to PG. It requires a divalent metal cation cofactor.

References
PMID 16678169, PMID 21173190, PMID 22409430, PMID 16460752, PMID 24549054, PMID 7772607, PMID 14702039, PMID 17974005